Treponema_bryantii_NK4A124_[TrebryNK4A124_FD] (thh32/MiMiC2): aerobic respiration I (cytochrome c)
Organism: Treponema bryantii NK4A124
4 reactions and 1 gene.

1. fumarate reductase (rxn08527_c0), EC 1.3.5.4
   Fumarate + Menaquinol 8 -> Succinate + Menaquinone 8  (cytosol)
   Genes: scaffold00003_97860_99167

2. succinate dehydrogenase (menaquinol 7:0 proton) (rxn13706_c0), EC 1.3.5.4
   Fumarate [cytosol] + mql7 [extracellular space] <-> Succinate [cytosol] + Menaquinone 7 [extracellular space]
   Genes: scaffold00003_97860_99167

3. fumarate reductase (rxn08528_c0), EC 1.3.5.4
   Fumarate + 2-Demethylmenaquinol 8 -> Succinate + 2-Demethylmenaquinone 8  (cytosol)
   Genes: scaffold00003_97860_99167

4. succinate dehydrogenase (methylmenaquinol 7: 0proton) (rxn13707_c0), EC 1.3.5.4
   Fumarate [cytosol] + methymenaquinol 7 [extracellular space] -> Succinate [cytosol] + methylmenaquinone 7 [extracellular space]
   Genes: scaffold00003_97860_99167